One subsystem of AGORA2 Streptococcus mutans A9, a genome-scale metabolic model of Streptococcus mutans A9, version 2.01: 14 reactions and 20 genes.

- Sedoheptulose + ATP ⇌ Sedoheptulose 1-phosphate + ADP + H+ in the cytosol. ATP:Sedoheptulose 1-Phosphotransferase (EC 2.7.1.3), encoded by SMU54_RS05720. KEGG R03819.
- alpha-D-Ribose 1-phosphate ⇌ alpha-D-Ribose 5-phosphate in the cytosol. Phosphopentomutase (EC 5.4.2.-, 5.4.2.2, 5.4.2.7), encoded by WP_002280924.1 or SMU54_RS00570. MetaNetX MNXR103115.
- ATP + alpha-D-Ribose 5-phosphate ⇌ AMP + H+ + 5-Phospho-alpha-D-ribose 1-diphosphate in the cytosol. Phosphoribosylpyrophosphate Synthetase (EC 2.7.6.1), encoded by SMU54_RS01280 or SMU54_RS06950. MetaNetX MNXR103215.
- alpha-D-Ribose 5-phosphate ⇌ D-ribulose 5-phosphate(2-) in the cytosol. Ribose-5-Phosphate Isomerase (EC 5.3.1.6), encoded by SMU54_RS00565 or WP_002280925.1. MetaNetX MNXR104084.
- D-ribulose 5-phosphate(2-) ⇌ D-xylulose 5-phosphate(2-) in the cytosol. Ribulose 5-Phosphate 3-Epimerase (EC 5.1.3.1), encoded by (WP_002264901.1 or SMU54_RS02145) or (I6L88_RS02405 or SMU54_RS04175). KEGG R01529; MetaNetX MNXR104083.
- alpha-D-Ribose 5-phosphate + D-xylulose 5-phosphate(2-) ⇌ Glyceraldehyde 3-phosphate + Sedoheptulose 7-phosphate in the cytosol. Transketolase (EC 2.2.1.1), encoded by WP_002280495.1 or SMU54_RS08110. MetaNetX MNXR104868.
- 2-deoxy-D-ribose 5-phosphate(2-) ⇌ Acetaldehyde + Glyceraldehyde 3-phosphate in the cytosol. 2-Deoxy-D-ribose-5-phosphate acetaldehyde-lyase (EC 4.1.2.4), encoded by SMU54_RS05705. MetaNetX MNXR50871.
- Glyceraldehyde 3-phosphate + Sedoheptulose 7-phosphate ⇌ D-Erythrose 4-phosphate + D-Fructose 6-phosphate in the cytosol. Transaldolase (EC 2.2.1.2), encoded by SMU54_RS03895 or (WP_002280701.1 or I6L88_RS07820). KEGG R01827; MetaNetX MNXR104715.
- Sedoheptulose 1,7-bisphosphate ⇌ Dihydroxyacetone phosphate + D-Erythrose 4-phosphate in the cytosol. Sedoheptulose 1,7-bisphosphate D-glyceraldehyde-3-phosphate-lyase (EC 4.1.2.13), encoded by SMU54_RS03790 or SMU54_RS05220. MetaNetX MNXR2186.
- D-Erythrose 4-phosphate + D-xylulose 5-phosphate(2-) ⇌ D-Fructose 6-phosphate + Glyceraldehyde 3-phosphate in the cytosol. Transketolase (EC 2.2.1.1), encoded by WP_002280495.1 or SMU54_RS08110. KEGG R01830; MetaNetX MNXR104869.
- ATP + Sedoheptulose 7-phosphate → ADP + H+ + Sedoheptulose 1,7-bisphosphate in the cytosol. ATPSedoheptulose 7-phosphate 1-phosphotransferase (EC 2.7.1.11), encoded by SMU54_RS06000. MetaNetX MNXR4174.
- NAD+ + xylitol ⇌ H+ + NADH + D-xylulose in the cytosol. Xylitol Dehydrogenase (D-Xyulose-Forming) (EC 1.1.1.9), no gene assigned. MetaNetX MNXR84426.
- ATP + D-xylulose → ADP + H+ + D-xylulose 5-phosphate(2-) in the cytosol. Xylulokinase (EC 2.7.1.17), no gene assigned. KEGG R01639; MetaNetX MNXR105255.
- 2-Deoxy-D-ribose 1-phosphate ⇌ 2-deoxy-D-ribose 5-phosphate(2-) in the cytosol. 2-Deoxy-D-Ribose 1-Phosphate 1, 5-Phosphomutase Ec:5.4.2.7, encoded by SMU54_RS00570 or WP_002280924.1. MetaNetX MNXR4396.

Genes: SMU54_RS05705, SMU54_RS03790, SMU54_RS05220, SMU54_RS05720, SMU54_RS06000, WP_002280924.1, SMU54_RS00570, SMU54_RS01280, SMU54_RS06950, WP_002264901.1, SMU54_RS02145, I6L88_RS02405, SMU54_RS04175, SMU54_RS00565, WP_002280925.1, SMU54_RS03895, WP_002280701.1, I6L88_RS07820, WP_002280495.1, SMU54_RS08110

Subsystem: Pentose phosphate pathway